One subsystem of FNEB6-bin-6_model_KBase_model (celawson87/reverseEcology), a genome-scale metabolic model of an organism or community that the file does not name: 3 reactions and 4 genes.
The model file names no subsystems; reactions are grouped by the subsystem or pathway that their identifiers have in BiGG, VMH, KEGG or MetaCyc, so a group may be only a fragment of its pathway.

1. 3 Hydroxybutanoate NAD oxidoreductase, EC 1.1.1.30
   NAD + (R)-3-Hydroxybutanoate <-> NADH + H+ + Acetoacetate  (cytosol_0)
   Genes: FNEB6-bin-6.genome.CDS.7329

2. succinyl CoA acetoacetate CoA transferase, EC 2.8.3.5
   Succinyl-CoA + Acetoacetate <-> Succinate + Acetoacetyl-CoA  (cytosol_0)
   Genes: ((FNEB6-bin-6.genome.CDS.7977)) or ((FNEB6-bin-6.genome.CDS.7978))

3. S 3 hydroxy 3 methylglutaryl CoA acetoacetate lyase acetyl CoA forming, EC 4.1.3.4
   HMG-CoA <-> Acetyl-CoA + Acetoacetate  (cytosol_0)
   Genes: FNEB6-bin-6.genome.CDS.4620

Subsystem: Synthesis and degradation of ketone bodies